sphingosine and sphingosine-1-phosphate metabolism in an organism or community that the file does not name
Subsystem of B_producta (DriesClose/Validation-PaRMMoSaHN), a genome-scale metabolic model of an organism or community that the file does not name. It holds 63 reactions and 15 genes.

1. 2,5-dioxopentanoate:NADP+ 5-oxidoreductase (rxn00196_c0), EC 1.2.1.3, 1.1.1.70
   H2O + NADP + 2,5-Dioxopentanoate ⇌ 2 H+ + 2-Oxoglutarate + NADPH  (cytosol)
   Genes: OCPOBL_10960 or OCPOBL_13455

2. Acetaldehyde:NAD+ oxidoreductase (rxn00506_c0), EC 1.2.1.3, 1.1.1.70
   H2O + NAD + Acetaldehyde → 2 H+ + NADH + Acetate  (cytosol)
   Genes: OCPOBL_10960 or OCPOBL_13455

3. 3-aminopropanal:NAD+ oxidoreductase (rxn00653_c0), EC 1.2.1.3, 1.1.1.70
   2 H+ + NADH + beta-Alanine ⇌ H2O + NAD + 3-Aminopropanal  (cytosol)
   Genes: OCPOBL_10960 or OCPOBL_13455

4. Butanoate:CoA ligase (AMP-forming) (rxn00873_c0), EC 6.2.1.2, 6.2.1.3
   ATP + CoA + Butyrate → PPi + H+ + AMP + Butyryl-CoA  (cytosol)
   Genes: OCPOBL_06055 or OCPOBL_27065

5. hexadecanoyl-CoA:NADP+ trans-2-oxidoreductase (rxn00945_c0), EC 1.3.1.8
   H+ + NADPH + (2E)-Hexadecenoyl-CoA → NADP + Palmitoyl-CoA  (cytosol)
   Genes: OCPOBL_03325 or OCPOBL_18970 or OCPOBL_27160

6. Palmitate:CoA ligase (AMP-forming) (rxn00947_c0), EC 6.2.1.2, 6.2.1.3
   ATP + CoA + Palmitate → PPi + H+ + AMP + Palmitoyl-CoA  (cytosol)
   Genes: OCPOBL_06055 or OCPOBL_27065

7. D-Glyceraldehyde:NAD+ oxidoreductase (rxn01286_c0), EC 1.2.1.3, 1.1.1.70
   H2O + NAD + D-Glyceraldehyde → 2 H+ + NADH + Glycerate  (cytosol)
   Genes: OCPOBL_10960 or OCPOBL_13455

8. 4-Aminobutyraldehyde:NAD+ oxidoreductase (rxn01459_c0), EC 1.2.1.3, 1.1.1.70
   H2O + NADP + 4-Aminobutanal → 2 H+ + NADPH + GABA  (cytosol)
   Genes: OCPOBL_10960 or OCPOBL_13455

9. hexadecanal:NADP+ delta2-oxidoreductase (rxn01782_c0), EC 1.3.1.27
   H+ + NADPH + 2-trans-Hexadecenal → NADP + Hexadecanal  (cytosol)
   Genes: OCPOBL_08140 or OCPOBL_08525 or OCPOBL_08560 or OCPOBL_14525 or OCPOBL_25290 or OCPOBL_25400 or OCPOBL_27285 or OCPOBL_28950

10. 4-aminobutanal:NAD+ 1-oxidoreductase (rxn01851_c0), EC 1.2.1.3, 1.1.1.70
   H2O + NAD + 4-Aminobutanal → 2 H+ + NADH + GABA  (cytosol)
   Genes: OCPOBL_10960 or OCPOBL_13455

11. Indole-3-acetaldehyde:NAD+ oxidoreductase (rxn01937_c0), EC 1.2.1.3, 1.1.1.70
   H2O + NAD + Indoleacetaldehyde ⇌ 2 H+ + NADH + Indoleacetate  (cytosol)
   Genes: OCPOBL_10960 or OCPOBL_13455

12. 2-Propyn-1-al:NAD+ oxidoreductase (rxn02106_c0), EC 1.2.1.3, 1.1.1.70
   H2O + NAD + 2-Propyn-1-al ⇌ 2 H+ + NADH + Propynoate  (cytosol)
   Genes: OCPOBL_10960 or OCPOBL_13455

13. D-Glucuronolactone:NAD+ oxidoreductase (rxn02122_c0), EC 1.2.1.3, 1.1.1.70
   2 H2O + NAD + Glucurone → 3 H+ + NADH + D-Glucarate  (cytosol)
   Genes: OCPOBL_10960 or OCPOBL_13455

14. 4-Trimethylammoniobutanal:NAD+ 1-oxidoreductase (rxn02350_c0), EC 1.2.1.3, 1.1.1.70
   H2O + NAD + 4-Trimethylammoniobutanal ⇌ 2 H+ + NADH + gamma-butyrobetaine  (cytosol)
   Genes: OCPOBL_10960 or OCPOBL_13455

15. 3,4-Dihydroxyphenylacetaldehyde:NAD+ oxidoreductase (rxn02364_c0), EC 1.2.1.3, 1.1.1.70
   H2O + NAD + Protocatechuatealdehyde ⇌ 2 H+ + NADH + Homoprotocatechuate  (cytosol)
   Genes: OCPOBL_10960 or OCPOBL_13455

16. trans-Oct-2-enoyl-CoA reductase (rxn02678_c0), EC 1.3.1.8
   H+ + NADPH + (2E)-Octenoyl-CoA → NADP + Octanoyl-CoA  (cytosol)
   Genes: OCPOBL_03325 or OCPOBL_18970 or OCPOBL_27160

17. trans-Dodec-2-enoyl-CoA reductase (rxn02719_c0), EC 1.3.1.8
   H+ + NADPH + (2E)-Dodecenoyl-CoA → NADP + Lauroyl-CoA  (cytosol)
   Genes: OCPOBL_03325 or OCPOBL_18970 or OCPOBL_27160

18. (S)-Methylmalonate semialdehyde:NAD+ oxidoreductase (rxn02729_c0), EC 1.2.1.3, 1.1.1.70
   H2O + NAD + 3-Oxo-2-methylpropanoate ⇌ 2 H+ + NADH + Methylmalonate  (cytosol)
   Genes: OCPOBL_10960 or OCPOBL_13455

19. trans-Tetradec-2-enoyl-CoA reductase (rxn02802_c0), EC 1.3.1.8
   H+ + NADPH + (2E)-Tetradecenoyl-CoA → NADP + Myristoyl-CoA  (cytosol)
   Genes: OCPOBL_03325 or OCPOBL_18970 or OCPOBL_27160

20. Imidazole acetaldehyde:NAD+ oxidoreductase (rxn02853_c0), EC 1.2.1.3, 1.1.1.70
   H2O + NAD + Imidazole acetaldehyde ⇌ 2 H+ + NADH + 4-Imidazoleacetate  (cytosol)
   Genes: OCPOBL_10960 or OCPOBL_13455

21. 3alpha,7alpha-Dihydroxy-5beta-cholestan-26-al:NAD+ oxidoreductase (rxn03106_c0), EC 1.2.1.3, 1.1.1.70
   H2O + NAD + 3alpha,7alpha-Dihydroxy-5beta-cholestan-26-al ⇌ 2 H+ + NADH + 3alpha,7alpha-Dihydroxy-5beta-cholestanate  (cytosol)
   Genes: OCPOBL_10960 or OCPOBL_13455

22. trans-Dec-2-enoyl-CoA reductase (rxn03252_c0), EC 1.3.1.8
   H+ + NADPH + (2E)-Decenoyl-CoA → NADP + Decanoyl-CoA  (cytosol)
   Genes: OCPOBL_03325 or OCPOBL_18970 or OCPOBL_27160

23. 3,4-Dihydroxymandelaldehyde:NAD+ oxidoreductase (rxn03335_c0), EC 1.2.1.3, 1.1.1.70
   H2O + NAD + 3,4-Dihydroxymandelaldehyde ⇌ 2 H+ + NADH + Dihydroxymandelic acid  (cytosol)
   Genes: OCPOBL_10960 or OCPOBL_13455

24. 3-Methoxy-4-hydroxyphenylglycolaldehyde:NAD+ oxidoreductase (rxn03343_c0), EC 1.2.1.3, 1.1.1.70
   H2O + NAD + 3-Methoxy-4-hydroxyphenylglycolaldehyde ⇌ 2 H+ + NADH + Vanillylmandelic acid  (cytosol)
   Genes: OCPOBL_10960 or OCPOBL_13455

25. 5-Hydroxyindoleacetaldehyde:NAD+ oxidoreductase (rxn03354_c0), EC 1.2.1.3, 1.1.1.70
   H2O + NAD + 5-Hydroxyindoleacetaldehyde ⇌ 2 H+ + NADH + 5-Hydroxyindoleacetate  (cytosol)
   Genes: OCPOBL_10960 or OCPOBL_13455

26. N4-Acetylaminobutanal:NAD+ oxidoreductase (rxn03423_c0), EC 1.2.1.3, 1.1.1.70
   H2O + NAD + N4-Acetylaminobutanal ⇌ 2 H+ + NADH + 4-Acetamidobutanoate  (cytosol)
   Genes: OCPOBL_10960 or OCPOBL_13455

27. Chloroacetaldehyde:NAD+ oxidoreductase (rxn03598_c0), EC 1.2.1.3, 1.1.1.70
   H2O + NAD + 2-Chloroethanal ⇌ 2 H+ + NADH + Chloroacetic acid  (cytosol)
   Genes: OCPOBL_10960 or OCPOBL_13455

28. Aldehyde:NAD+ oxidoreductase (rxn04234_c0), EC 1.2.1.3, 1.1.1.70
   H2O + NAD + Perillaldehyde ⇌ 2 H+ + NADH + Perillic acid  (cytosol)
   Genes: OCPOBL_10960 or OCPOBL_13455

29. trans-Hex-2-enoyl-CoA reductase (rxn04793_c0), EC 1.3.1.8
   H+ + NADPH + (2E)-Hexenoyl-CoA → NADP + Hexanoyl-CoA  (cytosol)
   Genes: OCPOBL_03325 or OCPOBL_18970 or OCPOBL_27160

30. FACOAL140(ISO) (rxn05247_c0), EC 6.2.1.2, 6.2.1.3
   ATP + CoA + fa1 → PPi + AMP + fa1coa  (cytosol)
   Genes: OCPOBL_06055 or OCPOBL_27065

31. FACOAL150(anteiso) (rxn05248_c0), EC 6.2.1.2, 6.2.1.3
   ATP + CoA + fa4 → PPi + AMP + fa4coa  (cytosol)
   Genes: OCPOBL_06055 or OCPOBL_27065

32. FACOAL150(ISO) (rxn05249_c0), EC 6.2.1.2, 6.2.1.3
   ATP + CoA + fa3 → PPi + AMP + fa3coa  (cytosol)
   Genes: OCPOBL_06055 or OCPOBL_27065

33. FACOAL160(ISO) (rxn05250_c0), EC 6.2.1.2, 6.2.1.3
   ATP + CoA + fa6 → PPi + AMP + fa6coa  (cytosol)
   Genes: OCPOBL_06055 or OCPOBL_27065

34. FACOAL170(anteiso) (rxn05251_c0), EC 6.2.1.2, 6.2.1.3
   ATP + CoA + fa12 → PPi + AMP + fa12coa  (cytosol)
   Genes: OCPOBL_06055 or OCPOBL_27065

35. FACOAL170(ISO) (rxn05252_c0), EC 6.2.1.2, 6.2.1.3
   ATP + CoA + fa11 → PPi + AMP + fa11coa  (cytosol)
   Genes: OCPOBL_06055 or OCPOBL_27065

36. acyl-coenzyme A ligase (rxn05736_c0), EC 6.2.1.2, 6.2.1.3
   ATP + CoA + Myristic acid → PPi + H+ + AMP + Myristoyl-CoA  (cytosol)
   Genes: OCPOBL_06055 or OCPOBL_27065

37. fatty-acid-CoA ligase (decanoate transport via vectoral Co-A coupling) (rxn08448_c0), EC 6.2.1.2, 6.2.1.3
   ATP [cytosol] + CoA [cytosol] + H+ [extracellular space] + Decanoate [extracellular space] → PPi [cytosol] + 2 H+ [cytosol] + AMP [cytosol] + Decanoyl-CoA [cytosol]
   Genes: OCPOBL_06055 or OCPOBL_27065

38. fatty-acid-CoA ligase (dodecanoate transport via vectoral Co-A coupling) (rxn08449_c0), EC 6.2.1.2, 6.2.1.3
   ATP [cytosol] + CoA [cytosol] + H+ [extracellular space] + ddca [extracellular space] → PPi [cytosol] + 2 H+ [cytosol] + AMP [cytosol] + Lauroyl-CoA [cytosol]
   Genes: OCPOBL_06055 or OCPOBL_27065

39. fatty-acid-CoA ligase (tetradecanoate transport via vectoral Co-A coupling) (rxn08450_c0), EC 6.2.1.2, 6.2.1.3
   ATP [cytosol] + CoA [cytosol] + H+ [extracellular space] + Myristic acid [extracellular space] → PPi [cytosol] + 2 H+ [cytosol] + AMP [cytosol] + Myristoyl-CoA [cytosol]
   Genes: OCPOBL_06055 or OCPOBL_27065

40. fatty-acid-CoA ligase (tetradecenoate transport via vectoral Co-A coupling) (rxn08451_c0), EC 6.2.1.2, 6.2.1.3
   ATP [cytosol] + CoA [cytosol] + H+ [extracellular space] + tetradecenoate [extracellular space] → PPi [cytosol] + H+ [cytosol] + AMP [cytosol] + Tetradecenoyl-CoA [cytosol]
   Genes: OCPOBL_06055 or OCPOBL_27065

41. fatty-acid-CoA ligase (hexadecanoate transport via vectoral Co-A coupling) (rxn08452_c0), EC 6.2.1.2, 6.2.1.3
   ATP [cytosol] + CoA [cytosol] + H+ [extracellular space] + Palmitate [extracellular space] → PPi [cytosol] + 2 H+ [cytosol] + AMP [cytosol] + Palmitoyl-CoA [cytosol]
   Genes: OCPOBL_06055 or OCPOBL_27065

42. fatty-acid-CoA ligase (hexadecenoate transport via vectoral Co-A coupling) (rxn08453_c0), EC 6.2.1.2, 6.2.1.3
   ATP [cytosol] + CoA [cytosol] + H+ [extracellular space] + hexadecenoate [extracellular space] → PPi [cytosol] + H+ [cytosol] + AMP [cytosol] + Hexadecenoyl-CoA [cytosol]
   Genes: OCPOBL_06055 or OCPOBL_27065

43. fatty-acid-CoA ligase (octadecanoate transport via vectoral Co-A coupling) (rxn08454_c0), EC 6.2.1.2, 6.2.1.3
   ATP [cytosol] + CoA [cytosol] + H+ [extracellular space] + ocdca [extracellular space] → PPi [cytosol] + 2 H+ [cytosol] + AMP [cytosol] + strcoa [cytosol]
   Genes: OCPOBL_06055 or OCPOBL_27065

44. fatty-acid-CoA ligase (octadecenoate transport via vectoral Co-A coupling) (rxn08455_c0), EC 6.2.1.2, 6.2.1.3
   ATP [cytosol] + CoA [cytosol] + H+ [extracellular space] + octadecenoate [extracellular space] → PPi [cytosol] + H+ [cytosol] + AMP [cytosol] + Octadecenoyl-CoA [cytosol]
   Genes: OCPOBL_06055 or OCPOBL_27065

45. fatty-acid-CoA ligase (hexanoate transport via vectoral Co-A coupling) (rxn08456_c0), EC 6.2.1.2, 6.2.1.3
   ATP [cytosol] + CoA [cytosol] + H+ [extracellular space] + Hexanoate [extracellular space] → PPi [cytosol] + 2 H+ [cytosol] + AMP [cytosol] + Hexanoyl-CoA [cytosol]
   Genes: OCPOBL_06055 or OCPOBL_27065

46. fatty-acid-CoA ligase (octanoate transport via vectoral Co-A coupling) (rxn08457_c0), EC 6.2.1.2, 6.2.1.3
   ATP [cytosol] + CoA [cytosol] + H+ [extracellular space] + octanoate [extracellular space] → PPi [cytosol] + 2 H+ [cytosol] + AMP [cytosol] + Octanoyl-CoA [cytosol]
   Genes: OCPOBL_06055 or OCPOBL_27065

47. fatty-acid--CoA ligase (octadecynoate) (rxn09447_c0), EC 6.2.1.2, 6.2.1.3
   ATP + CoA + octadecynoate → PPi + AMP + Octadecynoyl-CoA  (cytosol)
   Genes: OCPOBL_06055 or OCPOBL_27065

48. acyl-coenzyme A ligase (rxn09449_c0), EC 6.2.1.2, 6.2.1.3
   ATP + CoA + ocdca → PPi + H+ + AMP + strcoa  (cytosol)
   Genes: OCPOBL_06055 or OCPOBL_27065

49. acyl-coenzyme A ligase (rxn09452_c0), EC 6.2.1.2, 6.2.1.3
   ATP + CoA + ddca → PPi + H+ + AMP + Lauroyl-CoA  (cytosol)
   Genes: OCPOBL_06055 or OCPOBL_27065

50. fatty-acid--CoA ligase (decanoate), peroxisomal (rxn09453_c0), EC 6.2.1.2, 6.2.1.3
   ATP + CoA + Decanoate → PPi + H+ + AMP + Decanoyl-CoA  (cytosol)
   Genes: OCPOBL_06055 or OCPOBL_27065

51. 1-octanal dehydrogenase (NAD+) (rxn09975_c0), EC 1.2.1.3, 1.1.1.70
   H2O + NAD + octanal ⇌ 2 H+ + NADH + octanoate  (cytosol)
   Genes: OCPOBL_10960 or OCPOBL_13455

52. octanoyl-CoA ligase (rxn09444_c0), EC 6.2.1.2, 6.2.1.3
   ATP + CoA + octanoate → PPi + H+ + AMP + Octanoyl-CoA  (cytosol)
   Genes: OCPOBL_06055 or OCPOBL_27065

53. fatty aldehyde dehydrogenase (rxn19124_c0), EC 1.2.1.3, 1.1.1.70
   H2O + NAD + 1-Octanal ⇌ 2 H+ + NADH + octanoate  (cytosol)
   Genes: OCPOBL_10960 or OCPOBL_13455

54. fatty-acid--CoA ligase (Iso-C16:1) (rxn10019_c0), EC 6.2.1.2, 6.2.1.3
   ATP + CoA + Fatty acid (Iso-C16:1) ⇌ PPi + H+ + AMP + Iso-C16:1 CoA  (cytosol)
   Genes: OCPOBL_06055 or OCPOBL_27065

55. fatty-acid--CoA ligase (anteiso-C17:1) (rxn10020_c0), EC 6.2.1.2, 6.2.1.3
   ATP + CoA + Fatty acid (Anteiso-C17:1) ⇌ PPi + H+ + AMP + Anteiso-C17:1 CoA  (cytosol)
   Genes: OCPOBL_06055 or OCPOBL_27065

56. fatty-acid--CoA ligase (Iso-C17:1) (rxn10021_c0), EC 6.2.1.2, 6.2.1.3
   ATP + CoA + Fatty acid (Iso-C17:1) ⇌ PPi + H+ + AMP + Iso-C17:1 CoA  (cytosol)
   Genes: OCPOBL_06055 or OCPOBL_27065

57. fatty-acid--CoA ligase (Iso-C14:0) (rxn10404_c0), EC 6.2.1.2, 6.2.1.3
   ATP + CoA + fa1 → PPi + AMP + Iso-C14:0 CoA  (cytosol)
   Genes: OCPOBL_06055 or OCPOBL_27065

58. fatty-acid--CoA ligase (anteiso-C15:0) (rxn10405_c0), EC 6.2.1.2, 6.2.1.3
   ATP + CoA + fa4 → PPi + AMP + Anteiso-C15:0 CoA  (cytosol)
   Genes: OCPOBL_06055 or OCPOBL_27065

59. fatty-acid--CoA ligase (Iso-C15:0) (rxn10406_c0), EC 6.2.1.2, 6.2.1.3
   ATP + CoA + fa3 → PPi + AMP + Iso-C15:0 CoA  (cytosol)
   Genes: OCPOBL_06055 or OCPOBL_27065

60. fatty-acid--CoA ligase (Iso-C16:0) (rxn10407_c0), EC 6.2.1.2, 6.2.1.3
   ATP + CoA + fa6 → PPi + AMP + Iso-C16:0 CoA  (cytosol)
   Genes: OCPOBL_06055 or OCPOBL_27065

61. fatty-acid--CoA ligase (Iso-C17:0) (rxn10409_c0), EC 6.2.1.2, 6.2.1.3
   ATP + CoA + fa11 → PPi + AMP + Iso-C17:0 CoA  (cytosol)
   Genes: OCPOBL_06055 or OCPOBL_27065

62. acyl coa transferase (c18:1(c9)) (rxn12282_c0), EC 6.2.1.2, 6.2.1.3
   ATP + CoA + Oleate → PPi + H+ + AMP + cis-octadec-9-enoyl-coa  (cytosol)
   Genes: OCPOBL_06055 or OCPOBL_27065

63. 3-Butyn-1-al:NAD+ oxidoreductase (rxn33160_c0), EC 1.2.1.3, 1.1.1.70
   H2O + NAD + 3-Butyn-1-al ⇌ 2 H+ + NADH + 3-Butynoate  (cytosol)
   Genes: OCPOBL_10960 or OCPOBL_13455